iMF721 4 April 2014 (combogenomics/PhTAC125_metabolic_reconstruction): Glycine, serine and threonine metabolism
Organism: an organism or community that the file does not name
28 reactions and 32 genes.
The model file names no subsystems; reactions are grouped by the subsystem or pathway that their identifiers have in BiGG, VMH, KEGG or MetaCyc, so a group may be only a fragment of its pathway.

- NADP + L-Homoserine ⇌ NADPH + H+ + L-Aspartate4-semialdehyde in the cytosol. L-Homoserine:NADP+ oxidoreductase (EC 1.1.1.3), encoded by (PSHAa2722) or (PSHAa2379).
- NAD + L-Homoserine ⇌ NADH + H+ + L-Aspartate4-semialdehyde in the cytosol. L-Homoserine:NAD+ oxidoreductase (EC 1.1.1.3), encoded by (PSHAa2722) or (PSHAa2379).
- NADP + Phosphate + L-Aspartate4-semialdehyde ⇌ NADPH + 4-Phospho-L-aspartate in the cytosol. L-Aspartate-4-semialdehyde:NADP+ oxidoreductase (phosphorylating) (EC 1.2.1.11), encoded by (PSHAa2078) or (PSHAb0528).
- NAD + Glycerate ⇌ NADH + H+ + Hydroxypyruvate in the cytosol. D-Glycerate:NADP+ 2-oxidoreductase (EC 1.1.1.26), encoded by PSHAa2619.
- NADP + Glycerate ⇌ NADPH + H+ + Hydroxypyruvate in the cytosol. D-Glycerate:NADP+ 2-oxidoreductase (EC 1.1.1.79), encoded by PSHAa2619.
- 2-Oxoglutarate + phosphoserine ⇌ L-Glutamate + 3-Phosphonooxypyruvate in the cytosol. 3-Phosphoserine:2-oxoglutarate aminotransferase (EC 2.6.1.52), encoded by PSHAa1422.
- NAD + 3-Phosphoglycerate ⇌ NADH + H+ + 3-Phosphonooxypyruvate in the cytosol. 3-Phospho-D-glycerate:NAD+ 2-oxidoreductase (EC 1.1.1.95), encoded by (PSHAa0666) or (PSHAa2153).
- ATP + L-Homoserine → ADP + O-Phospho-L-homoserine in the cytosol. ATP:L-homoserine O-phosphotransferase (EC 2.7.1.39), encoded by PSHAa2378.
- H2O + O-Phospho-L-homoserine → Phosphate + H+ + L-Threonine in the cytosol. O-Phospho-L-homoserine phospho-lyase (adding water) (EC 4.2.99.2), encoded by PSHAa2377.
- L-Threonine ⇌ Glycine + Acetaldehyde in the cytosol. L-Threonine acetaldehyde-lyase (EC 4.1.2.5), encoded by PSHAb0295.
- H2O + Glycine + 5-10-Methylenetetrahydrofolate ⇌ L-Serine + Tetrahydrofolate in the cytosol. 5,10-Methylenetetrahydrofolate:glycine hydroxymethyltransferase (EC 2.1.2.1), encoded by PSHAa2376.
- L-Serine ⇌ NH3 + Pyruvate in the cytosol. L-serine ammonia-lyase (EC 4.3.1.15), encoded by PSHAa1163.
- L-Serine + Indoleglycerol phosphate ⇌ H2O + L-Tryptophan + Glyceraldehyde3-phosphate in the cytosol. L-Serine hydro-lyase (adding indoleglycerol-phosphate) (EC 4.2.1.20), encoded by PSHAa1289 and PSHAa1288.
- CDP-diacylglycerol + L-Serine ⇌ CMP + ps_BS + H+ in the cytosol. CDPdiacylglycerol:L-serine 3-O-phosphatidyltransferase (EC 2.7.8.8), encoded by PSHAa1719.
- Tetrahydrofolate + S-Aminomethyldihydrolipoylprotein ⇌ NH3 + 5-10-Methylenetetrahydrofolate + Dihydrolipolprotein in the cytosol. S-aminomethyldihydrolipoylprotein:(6S)-tetrahydrofolate (EC 2.1.2.10), encoded by PSHAa2474 and PSHAa2475.
- NAD + Dihydrolipolprotein ⇌ NADH + H+ + Lipoylprotein in the cytosol. dihydrolipoylprotein:NAD+ oxidoreductase (EC 1.8.1.4), encoded by (PSHAa0758) or (PSHAa2473 and PSHAa2474).
- Glycine + H+ + Lipoylprotein → CO2 + S-Aminomethyldihydrolipoylprotein in the cytosol. glycine:lipoylprotein oxidoreductase (decarboxylating and (EC 1.4.4.2), encoded by PSHAa2473.
- Acetyl-CoA + Glycine ⇌ CoA + L-2-Amino-acetoacetate in the cytosol. Succinyl-CoA:glycine C-succinyl-transferase(decarboxylating) (EC 2.3.1.37), encoded by PSHAa2316.
- NAD + L-Threonine ⇌ NADH + H+ + L-2-Amino-acetoacetate in the cytosol. L-Threonine:NAD+ oxidoreductase (EC 1.1.1.103), encoded by PSHAa2315.
- H2O + O2 + Glycine → NH3 + H2O2 + Glyoxalate in the cytosol. Aminoacetic acid:oxygen oxidoreductase (deaminating) (EC 1.4.3.3), encoded by PSHAa0481.
- L-Threonine → NH3 + 2-Oxobutyrate in the cytosol. L-threonine ammonia-lyase (EC 4.3.1.19), encoded by PSHAa2768.
- ATP + L-Aspartate + H+ → ADP + 4-Phospho-L-aspartate in the cytosol. ATP:L-aspartate 4-phosphotransferase (EC 2.7.2.4), encoded by (PSHAa2722) or (PSHAa1250) or (PSHAa0533) or (PSHAa2379).
- H2O + phosphoserine → Phosphate + L-Serine + H+ in the cytosol. L-O-Phosphoserine phosphohydrolase (EC 3.1.3.3), encoded by PSHAa0661.
- NAD + Choline ⇌ NADH + H+ + Betaine aldehyde in the cytosol. choline dehydrogenase (EC 1.1.1.1), encoded by (PSHAb0261) or (PSHAb0418).
- H2O + NADP + Betaine aldehyde ⇌ NADPH + 2 H+ + BET in the cytosol. p-Cumic alcohol:NADP+ oxidoreductase (EC 1.2.1.8), encoded by PSHAb0419.
- H2O + NAD + Betaine aldehyde ⇌ NADH + 2 H+ + BET in the cytosol. p-cumic alcohol:NAD+ oxidoreductase (EC 1.2.1.8), encoded by PSHAb0419.
- ATP + Glycerate ⇌ ADP + 3-Phosphoglycerate in the cytosol. ATP:(R)-glycerate 3-phosphotransferase (EC 2.7.1.31), encoded by GapFill.
- H2O + O2 + Aminoacetone → NH3 + H2O2 + 2-Oxopropanal in the cytosol. Aminoacetone:oxygen oxidoreductase(deaminating)(flavin-containing) (EC 1.4.3.21, 1.4.3.4), encoded by PSHAb0174.